Pathway: Butanoate metabolism - Sphingomonas sp. FARSPH
KEGG pathway sphf00650
Organism: Sphingomonas sp. FARSPH (Prokaryotes > Bacteria > Alphaproteobacteria > Sphingomonas)
Projected from a reference pathway through KEGG orthologs, so not all of it need apply to this organism.
Class: Metabolism > Carbohydrate metabolism

Reactions
Acetyl-CoA <=> Acetoacetyl-CoA. 2 Acetyl-CoA <=> CoA + Acetoacetyl-CoA (R00238, EC 2.3.1.9). Catalysed by acetyl-CoA C-acetyltransferase: DM480_03820, DM480_13260.
Acetoacetate <=> (R)-3-Hydroxybutanoate. (R)-3-Hydroxybutanoate + NAD+ <=> Acetoacetate + NADH + H+ (R01361, EC 1.1.1.30). Catalysed by 3-hydroxybutyrate dehydrogenase: DM480_03110.
Succinate semialdehyde => Succinate. Succinate semialdehyde + NAD+ + H2O <=> Succinate + NADH + H+ (R00713, EC 1.2.1.16). Catalysed by succinate-semialdehyde dehydrogenase / glutarate-semialdehyde dehydrogenase: DM480_09090.
Succinate semialdehyde => Succinate. Succinate semialdehyde + NADP+ + H2O <=> Succinate + NADPH + H+ (R00714, EC 1.2.1.16, 1.2.1.79). Catalysed by succinate-semialdehyde dehydrogenase / glutarate-semialdehyde dehydrogenase: DM480_09090.
Acetoacetate <=> Acetoacetyl-CoA. Succinyl-CoA + Acetoacetate <=> Succinate + Acetoacetyl-CoA (R00410, EC 2.8.3.5). Catalysed by 3-oxoacid CoA-transferase subunit A: DM480_11650; 3-oxoacid CoA-transferase subunit B: DM480_11665.
Succinate <=> Fumarate. Quinone + Succinate <=> Hydroquinone + Fumarate (R02164, EC 1.3.5.1). Catalysed by succinate dehydrogenase flavoprotein subunit: DM480_11175; succinate dehydrogenase iron-sulfur subunit: DM480_11190; succinate dehydrogenase cytochrome b subunit: sdhC (DM480_11165); succinate dehydrogenase membrane anchor subunit: sdhD (DM480_11170).
Pyruvate => (S)-2-Acetolactate. (S)-2-Acetolactate + CO2 <=> 2 Pyruvate (R00226, EC 2.2.1.6). Catalysed by acetolactate synthase I/II/III large subunit: ilvB (DM480_01375), DM480_03425; acetolactate synthase I/III small subunit: DM480_01380.
Butanal => Butanoyl-CoA. Butanal + CoA + NAD+ <=> Butanoyl-CoA + NADH + H+ (R01172, EC 1.2.1.10). Catalysed by acetaldehyde dehydrogenase: DM480_04895.
Crotonoyl-CoA <=> (S)-3-Hydroxybutanoyl-CoA. (S)-3-Hydroxybutanoyl-CoA <=> Crotonoyl-CoA + H2O (R03026, EC 4.2.1.17). Catalysed by enoyl-CoA hydratase: DM480_09845.
(S)-3-Hydroxybutanoyl-CoA <=> Acetoacetyl-CoA. (S)-3-Hydroxybutanoyl-CoA + NAD+ <=> Acetoacetyl-CoA + NADH + H+ (R01975, EC 1.1.1.35). Catalysed by 3-hydroxyacyl-CoA dehydrogenase: DM480_00055, DM480_15460.
(S)-3-Hydroxybutanoyl-CoA <=> Acetoacetyl-CoA. (S)-3-Hydroxybutanoyl-CoA + NADP+ <=> Acetoacetyl-CoA + NADPH + H+ (R01976, EC 1.1.1.157). Catalysed by 3-hydroxybutyryl-CoA dehydrogenase: DM480_06005.
(R)-3-Hydroxybutanoyl-CoA <=> Acetoacetyl-CoA. (R)-3-Hydroxybutanoyl-CoA + NADP+ <=> Acetoacetyl-CoA + NADPH + H+ (R01977, EC 1.1.1.36). Catalysed by acetoacetyl-CoA reductase: DM480_08400.
(R)-3-Hydroxybutanoyl-CoA <=> Poly-beta-hydroxybutyrate. n (R)-3-Hydroxybutanoyl-CoA <=> Poly-beta-hydroxybutyrate + n CoA (R04254, EC 2.3.1.304). Catalysed by poly[(R)-3-hydroxyalkanoate] polymerase subunit PhaC: DM480_03815, DM480_08325.
Poly-beta-hydroxybutyrate <=> (R)-3-((R)-3-Hydroxybutanoyloxy)butanoate. Poly-beta-hydroxybutyrate + H2O <=> Poly[(R)-3-hydroxybutanoate]x + (R)-3-((R)-3-Hydroxybutanoyloxy)butanoate (R05118, EC 3.1.1.75). Catalysed by poly(3-hydroxybutyrate) depolymerase: DM480_03245.
Succinyl-CoA <=> Succinate. Succinyl-CoA + Acetate <=> Acetyl-CoA + Succinate (R10343, EC 2.8.3.18). Catalysed by succinyl-CoA:acetate CoA-transferase: DM480_16100.
